A KEGG organism pathway
Organism: Citrobacter freundii complex sp. CFNIH3 (Prokaryotes > Bacteria > Enterobacteria > Citrobacter)
Projected from a reference pathway through KEGG orthologs, so not all of it need apply to this organism.

[Reaction sequence 1]
(1) D-Galactose <=> alpha-D-Galactose (R10619, EC 5.1.3.3). Catalysed by aldose 1-epimerase: galM (C2U38_07840).
(2) alpha-D-Galactose => alpha-D-Galactose 1-phosphate. ATP + alpha-D-Galactose <=> ADP + alpha-D-Galactose 1-phosphate (R01092, EC 2.7.1.6). Catalysed by galactokinase: C2U38_07845.
(3) alpha-D-Galactose 1-phosphate + UDP-glucose <=> UDP-alpha-D-galactose + D-Glucose 1-phosphate. UDP-glucose + alpha-D-Galactose 1-phosphate <=> D-Glucose 1-phosphate + UDP-alpha-D-galactose (R00955, EC 2.7.7.12). Catalysed by UDPglucose--hexose-1-phosphate uridylyltransferase: C2U38_07850.
(4) UDP-alpha-D-galactose <=> UDP-glucose. UDP-glucose <=> UDP-alpha-D-galactose (R00291, EC 5.1.3.2). Catalysed by UDP-glucose 4-epimerase: galE (C2U38_07855), C2U38_15615, galE (C2U38_19130).

[Further reactions]
* D-Tagatose 6-phosphate <=> D-Tagatose 1,6-bisphosphate. D-Tagatose 6-phosphate + ATP <=> D-Tagatose 1,6-bisphosphate + ADP (R03236, EC 2.7.1.11). Catalysed by 6-phosphofructokinase 1: pfkA (C2U38_24935); 6-phosphofructokinase 2: C2U38_13495.
* D-Tagatose 1,6-bisphosphate <=> Glycerone phosphate + D-Glyceraldehyde 3-phosphate (R01069, EC 4.1.2.40). Catalysed by tagatose 1,6-diphosphate aldolase GatY/KbaY: C2U38_22605; D-tagatose-1,6-bisphosphate aldolase subunit GatZ/KbaZ: C2U38_22610.
* D-Tagatose 6-phosphate <=> D-Tagatose 1,6-bisphosphate. CTP + D-Tagatose 6-phosphate <=> CDP + D-Tagatose 1,6-bisphosphate (R03237, EC 2.7.1.11). Catalysed by 6-phosphofructokinase 1: pfkA; 6-phosphofructokinase 2: C2U38_13495.
* D-Tagatose 6-phosphate <=> D-Tagatose 1,6-bisphosphate. UTP + D-Tagatose 6-phosphate <=> UDP + D-Tagatose 1,6-bisphosphate (R03238, EC 2.7.1.11). Catalysed by 6-phosphofructokinase 1: pfkA; 6-phosphofructokinase 2: C2U38_13495.
* D-Tagatose 6-phosphate <=> D-Tagatose 1,6-bisphosphate. ITP + D-Tagatose 6-phosphate <=> IDP + D-Tagatose 1,6-bisphosphate (R03239, EC 2.7.1.11). Catalysed by 6-phosphofructokinase 1: pfkA; 6-phosphofructokinase 2: C2U38_13495.
* Galactitol => Galactitol 1-phosphate. Galactitol + Protein N(pi)-phospho-L-histidine <=> Galactitol 1-phosphate + Protein histidine (R05570, EC 2.7.1.200). Catalysed by galactitol PTS system EIIA component: C2U38_22615; galactitol PTS system EIIB component: C2U38_22620; galactitol PTS system EIIC component: C2U38_22625.
* Galactitol 1-phosphate => D-Tagatose 6-phosphate. Galactitol 1-phosphate + NAD+ <=> D-Tagatose 6-phosphate + NADH + H+ (R05571, EC 1.1.1.251). Catalysed by galactitol-1-phosphate 5-dehydrogenase: C2U38_22630.
* D-Galactose <=> D-Tagatose (R13545, EC 5.3.1.4). Catalysed by L-arabinose isomerase: C2U38_03655.
* Lactose => alpha-D-Glucose + D-Galactose. Lactose + H2O <=> alpha-D-Glucose + D-Galactose (R01678, EC 3.2.1.23). Catalysed by beta-galactosidase: lacZ (C2U38_28390); evolved beta-galactosidase subunit alpha: C2U38_22285; evolved beta-galactosidase subunit beta: C2U38_22290.
* alpha-D-Glucose <=> alpha-D-Glucose 6-phosphate. ATP + alpha-D-Glucose <=> ADP + alpha-D-Glucose 6-phosphate (R01786, EC 2.7.1.2). Catalysed by glucokinase: C2U38_17690.
* Galactan => D-Galactose. Galactan + H2O <=> D-Galactose + Galactan (R01105, EC 3.2.1.23). Catalysed by beta-galactosidase: lacZ.
* alpha-D-Galactosyl-(1->3)-1D-myo-inositol <=> D-Galactose + myo-Inositol. alpha-D-Galactosyl-(1->3)-1D-myo-inositol + H2O <=> myo-Inositol + D-Galactose (R01194, EC 3.2.1.22). Catalysed by alpha-galactosidase: C2U38_23485.
* Raffinose => Sucrose. Raffinose + H2O <=> D-Galactose + Sucrose (R01103, EC 3.2.1.22). Catalysed by alpha-galactosidase: C2U38_23485.
* Sucrose => D-Glucose + D-Fructose. Sucrose + H2O <=> D-Fructose + D-Glucose (R00801, EC 3.2.1.20, 3.2.1.26). Catalysed by alpha-glucosidase: C2U38_05495; beta-fructofuranosidase: C2U38_05050.
* Raffinose => Melibiose. Raffinose + H2O <=> Melibiose + D-Fructose (R02410, EC 3.2.1.26). Catalysed by beta-fructofuranosidase: C2U38_05050.
* Melibiose => D-Galactose + D-Glucose. Melibiose + H2O <=> D-Galactose + D-Glucose (R01101, EC 3.2.1.22). Catalysed by alpha-galactosidase: C2U38_23485.
* Stachyose => D-Galactose + Raffinose. Stachyose + H2O <=> Raffinose + D-Galactose (R03634, EC 3.2.1.22). Catalysed by alpha-galactosidase: C2U38_23485.
* Stachyose => D-Gal alpha 1->6D-Gal alpha 1->6D-Glucose. Stachyose + H2O <=> D-Gal alpha 1->6D-Gal alpha 1->6D-Glucose + D-Fructose (R03635, EC 3.2.1.26). Catalysed by beta-fructofuranosidase: C2U38_05050.
* D-Gal alpha 1->6D-Gal alpha 1->6D-Glucose => Melibiose + D-Galactose. D-Gal alpha 1->6D-Gal alpha 1->6D-Glucose + H2O <=> D-Galactose + Melibiose (R05549, EC 3.2.1.22). Catalysed by alpha-galactosidase: C2U38_23485.
* D-Glucose 1-phosphate <=> UDP-glucose. UTP + D-Glucose 1-phosphate <=> Diphosphate + UDP-glucose (R00289, EC 2.7.7.9). Catalysed by UTP--glucose-1-phosphate uridylyltransferase: galU (C2U38_10980), C2U38_15685.
* D-Glucose 1-phosphate <=> alpha-D-Glucose 6-phosphate (R00959, EC 5.4.2.2). Catalysed by phosphoglucomutase: C2U38_07435, C2U38_27890.
* 3-beta-D-Galactosyl-sn-glycerol <=> Glycerol + D-Galactose. 3-beta-D-Galactosyl-sn-glycerol + H2O <=> D-Galactose + Glycerol (R01104, EC 3.2.1.22). Catalysed by alpha-galactosidase: C2U38_23485.
* Epimelibiose <=> D-Mannose + D-Galactose. Epimelibiose + H2O <=> D-Mannose + D-Galactose (R01329, EC 3.2.1.22). Catalysed by alpha-galactosidase: C2U38_23485.
* Melibiitol <=> D-Sorbitol + D-Galactose. Melibiitol + H2O <=> D-Sorbitol + D-Galactose (R02926, EC 3.2.1.22). Catalysed by alpha-galactosidase: C2U38_23485.

[Compounds on the reference map, across all species]
UDP-glucose; D-Glucose; UDP-alpha-D-galactose; D-Fructose 6-phosphate; Sucrose; D-Fructose; D-Glucose 1-phosphate; Glycerone phosphate; Glycerol; D-Glyceraldehyde 3-phosphate; D-Galactose; myo-Inositol; D-Mannose; Lactose; alpha-D-Glucose; alpha-D-Galactose 1-phosphate; Raffinose; D-Glyceraldehyde; alpha-D-Glucose 6-phosphate; D-Sorbitol; D-Tagatose; D-Galactonate; alpha-D-Galactose; D-Tagatose 6-phosphate; D-Galactose 6-phosphate; N-Acetyl-D-galactosamine; 2-Dehydro-3-deoxy-D-galactonate; alpha-D-Galactosyl-(1->3)-1D-myo-inositol; 2-Dehydro-3-deoxy-6-phospho-D-galactonate; Stachyose; Galactitol; D-Galactosamine; D-Galactono-1,5-lactone; D-Galactono-1,4-lactone; UDP-alpha-D-galactofuranose; D-Tagatose 1,6-bisphosphate; Lactose 6'-phosphate; Melibiitol; Epimelibiose; 3-beta-D-Galactosyl-sn-glycerol; Melibiose; D-Gal alpha 1->6D-Gal alpha 1->6D-Glucose; Galactan; Galactitol 1-phosphate; N-Acetyl-D-galactosamine 6-phosphate; D-Galactosamine 6-phosphate

This pathway is Galactose metabolism - Citrobacter freundii complex sp. CFNIH3.
KEGG pathway cfq00052
Class: Metabolism > Carbohydrate metabolism

[Modules complete in this genome]
* Galactose degradation, Leloir pathway, galactose => alpha-D-glucose-1P (M00632)
* UDP-Gal biosynthesis, Gal => UDP-Gal (M00554)

[Related pathways]
* Glycolysis / Gluconeogenesis; Pentose phosphate pathway; Pentose and glucuronate interconversions; Fructose and mannose metabolism; Amino sugar and nucleotide sugar metabolism
